One subsystem of ArabidopsisCoreModel (emilpaulitz/PCM), a genome-scale metabolic model of an organism or community that the file does not name: 5 reactions and 9 genes.

1. ATP:GTP 3'-diphosphotransferase, EC 2.7.6.5
   ATP + Guanosine triphosphate → Adenosine 5-phosphate + Guanosine 3'-diphosphate 5'-triphosphate  (chloroplast)
   Genes: At1g54130 or At3g14050 or At3g17470 or At4g02260
   KEGG R00429
   Note: Imported from aragem model, gpr from Uniprot

2. ADP-ribose ribophosphohydrolase, EC 3.6.1.13, 3.6.1.21, 3.6.1.53
   H2O + ADP-ribose → 4 H+ + Adenosine 5-phosphate + D-Ribose 5-phosphate  (chloroplast)
   Genes: At2g42070 or At4g11980
   KEGG R01054
   Note: Imported from aragem model, gpr from Uniprot

3. rxn01375, EC 3.6.1.21
   H2O + ADP-ribose → 2 H+ + Adenosine 5-phosphate + alpha-D-Ribose 1-phosphate  (chloroplast)
   Genes: At4g11980
   KEGG R01885
   Note: Imported from aragem model, gpr from Uniprot

4. guanosine-3',5'-bis(diphosphate) 3'-diphosphohydrolase, EC 3.1.7.2
   H2O + Guanosine 3',5'-bis(diphosphate) ⇌ H+ + Diphosphate, Pyrophosphate + Guanosine diphosphate  (chloroplast)
   Genes: GRMZM2G086714_T01.CDS or GRMZM2G106931_T01.CDS
   KEGG R00336
   Note: Evidence and GPR from Uniprot or BRENDA

5. formate:N1-(5-phospho-beta-D-ribosyl)glycinamide ligase (ADP-forming), EC 6.3.1.21
   ATP + Formate + 5-phosphoribosylglycineamide → H+ + ADP + Orthophosphate + 5-phosphoribosyl-formylglycinamide  (chloroplast)
   Genes: GRMZM2G155626_T01.CDS
   KEGG R06974
   Note: Evidence and GPR from Uniprot or BRENDA

Genes: At1g54130, At3g14050, At3g17470, At4g02260, At2g42070, At4g11980, GRMZM2G086714_T01.CDS, GRMZM2G106931_T01.CDS, GRMZM2G155626_T01.CDS

Subsystem: Purine metabolism,